Pathway: Propanoate metabolism - Blattabacterium sp. (Mastotermes darwiniensis)
KEGG pathway bmm00640
Organism: Blattabacterium sp. (Mastotermes darwiniensis) (Prokaryotes > Bacteria > Bacteroidota > Blattabacterium)
The steps and any description are KEGG's general ones. This genome's genes are matched to them by orthology.
Class: Metabolism > Carbohydrate metabolism

## Reactions
- (Z)-But-2-ene-1,2,3-tricarboxylate <=> (2S,3R)-3-Hydroxybutane-1,2,3-tricarboxylate. (2S,3R)-3-Hydroxybutane-1,2,3-tricarboxylate <=> (Z)-But-2-ene-1,2,3-tricarboxylate + H2O (R04425, EC 4.2.1.99). Catalysed by aconitate hydratase A / 2-methylisocitrate dehydratase: acnA (MADAR_586).
- Enzyme N6-(dihydrolipoyl)lysine => Enzyme N6-(lipoyl)lysine. Enzyme N6-(dihydrolipoyl)lysine + NAD+ <=> Enzyme N6-(lipoyl)lysine + NADH + H+ (R07618, EC 1.8.1.4). Catalysed by dihydrolipoyl dehydrogenase: lpd (MADAR_399), lpdA (MADAR_464).
- Acetyl-CoA => Malonyl-CoA. ATP + Acetyl-CoA + HCO3- <=> ADP + Orthophosphate + Malonyl-CoA (R00742, EC 6.4.1.2). Catalysed by acetyl-CoA carboxylase, biotin carboxylase subunit: accC (MADAR_238); acetyl-CoA carboxylase carboxyl transferase subunit alpha: accA (MADAR_457); acetyl-CoA carboxylase carboxyl transferase subunit beta: accD (MADAR_201); acetyl-CoA carboxylase biotin carboxyl carrier protein: accB (MADAR_237).
- Succinate <=> Succinyl-CoA. ATP + Succinate + CoA <=> ADP + Orthophosphate + Succinyl-CoA (R00405, EC 6.2.1.5). Catalysed by succinyl-CoA synthetase alpha subunit: sucD (MADAR_566); succinyl-CoA synthetase beta subunit: sucC (MADAR_045).

## Compounds on the reference map, across all species
Acetyl-CoA; Succinate; Thiamin diphosphate; Malonyl-CoA; Succinyl-CoA; beta-Alanine; Propanoyl-CoA; 2-Oxobutanoate; Glycerone phosphate; Propanoate; (S)-Lactate; 3-Oxopropanoate; (S)-Lactaldehyde; Propanal; Acrylic acid; Methylglyoxal; Propane-1,2-diol; (S)-Methylmalonyl-CoA; Propynoate; Lactoyl-CoA; Propenoyl-CoA; 3-Hydroxypropanoate; (R)-Methylmalonyl-CoA; Methylmalonate; 2-Methylcitrate; beta-Alanyl-CoA; Propanoyl phosphate; (Z)-But-2-ene-1,2,3-tricarboxylate; (2S,3R)-3-Hydroxybutane-1,2,3-tricarboxylate; Hydroxyacetone; 3-Hydroxypropionyl-CoA; Propane-1-ol; Propionyladenylate; 2-Hydroxybutanoic acid; 3-Oxopropionyl-CoA; (S)-Methylmalonate semialdehyde; Enzyme N6-(lipoyl)lysine; Enzyme N6-(dihydrolipoyl)lysine; 2-(alpha-Hydroxypropyl)thiamine diphosphate; Enzyme N6-(S-propyldihydrolipoyl)lysine; 2-Methyl-trans-aconitate

## Related pathways
- Glycolysis / Gluconeogenesis; Citrate cycle (TCA cycle); Glycine, serine and threonine metabolism; Cysteine and methionine metabolism; Valine, leucine and isoleucine degradation; Pyruvate metabolism; Pantothenate and CoA biosynthesis
